Staphylococcus_aureus_subsp._aureus_N315_SEED_model (yw595/SEED): n-Phenylalkanoic acid degradation
Organism: Staphylococcus aureus subsp. aureus N315
8 reactions and 5 genes.

- Acetyl-CoA + Hexanoyl-CoA ⇌ CoA + 3-Oxooctanoyl-CoA in the cytosol. Hexanoyl-CoA:acetyl-CoA C-acyltransferase (EC 2.3.1.16), encoded by (peg.228) or (peg.349) or (peg.548).
- Acetyl-CoA + Lauroyl-CoA ⇌ CoA + 3-Oxotetradecanoyl-CoA in the cytosol. Lauroyl-CoA:acetyl-CoA C-acyltransferase (EC 2.3.1.16), encoded by (peg.228) or (peg.349) or (peg.548).
- ATP + CoA + H+ + Palmitate → PPi + AMP + Palmitoyl-CoA in the cytosol. Palmitate:CoA ligase (AMP-forming) (EC 6.2.1.3), encoded by (peg.231) or (peg.547).
- Acetyl-CoA + Myristoyl-CoA ⇌ CoA + 3-Oxopalmitoyl-CoA in the cytosol. myristoyl-CoA:acetylCoA C-myristoyltransferase (EC 2.3.1.16), encoded by (peg.228) or (peg.349) or (peg.548).
- Acetyl-CoA + Butyryl-CoA ⇌ CoA + 3-Oxohexanoyl-CoA in the cytosol. Acetyl-CoA:acetyl-CoA C-acetyltransferase (EC 2.3.1.9), encoded by (peg.228) or (peg.349) or (peg.548).
- Acetyl-CoA + Decanoyl-CoA ⇌ CoA + 3-Oxododecanoyl-CoA in the cytosol. Decanoyl-CoA:acetyl-CoA C-acyltransferase (EC 2.3.1.16), encoded by (peg.228) or (peg.349) or (peg.548).
- 2 Acetyl-CoA ⇌ CoA + Acetoacetyl-CoA in the cytosol. Acetyl-CoA:acetyl-CoA C-acetyltransferase (EC 2.3.1.9), encoded by (peg.228) or (peg.349) or (peg.548).
- Acetyl-CoA + Octanoyl-CoA ⇌ CoA + 3-Oxodecanoyl-CoA in the cytosol. Octanoyl-CoA:acetyl-CoA C-acyltransferase (EC 2.3.1.16), encoded by (peg.228) or (peg.349) or (peg.548).

Genes: peg.228, peg.349, peg.548, peg.231, peg.547